Purine metabolism in Corynebacterium imitans
Subsystem of KBase model GCF_000739455.1, a genome-scale metabolic model of Corynebacterium imitans. It holds 44 reactions and 33 genes.
The model file names no subsystems; reactions are grouped by the subsystem or pathway that their identifiers have in BiGG, VMH, KEGG or MetaCyc, so a group may be only a fragment of its pathway.

- ATP + AMP + H+ ⇌ 2 ADP in the cytosol. ATP:AMP phosphotransferase (EC 2.7.4.3), encoded by CIMIT_RS01955.
- H2O + AMP ⇌ ribose-5-phosphate + Adenine in the cytosol. AMP phosphoribohydrolase (EC 3.2.2.4), encoded by CIMIT_RS00375.
- H2O + Adenosine ⇌ D-Ribose + Adenine in the cytosol. Adenosine ribohydrolase (EC 3.2.2.1, 3.2.2.7, 3.2.2.8), encoded by CIMIT_RS08495 and CIMIT_RS04550 and CIMIT_RS07390.
- H2O + Xanthosine ⇌ D-Ribose + XAN in the cytosol. Xanthosine ribohydrolase (EC 3.2.2.1, 3.2.2.8), encoded by CIMIT_RS08495 and CIMIT_RS07390 and CIMIT_RS04550.
- H2O + Inosine ⇌ D-Ribose + HYXN in the cytosol. Inosine ribohydrolase (EC 3.2.2.1, 3.2.2.2, 3.2.2.8), encoded by CIMIT_RS08495 and CIMIT_RS04550 and CIMIT_RS07390.
- H2O + Guanosine ⇌ D-Ribose + Guanine in the cytosol. Guanosine ribohydrolase (EC 3.2.2.1, 3.2.2.8), encoded by CIMIT_RS08495 and CIMIT_RS07390 and CIMIT_RS04550.
- PRPP + Guanine → PPi + H+ + GMP in the cytosol. GMP:diphosphate 5-phospho-alpha-D-ribosyltransferase (EC 2.4.2.22, 2.4.2.7, 2.4.2.8), encoded by CIMIT_RS10095.
- H2O + GMP → Phosphate + Guanosine in the cytosol. Guanosine 5'-monophosphate phosphohydrolase (EC 3.1.3.5), encoded by CIMIT_RS09840 and CIMIT_RS06810 and CIMIT_RS01430.
- ATP + H+ + GMP ⇌ ADP + GDP in the cytosol. ATP:GMP phosphotransferase (EC 2.7.4.8), encoded by CIMIT_RS06630.
- PRPP + HYXN → PPi + H+ + IMP in the cytosol. IMP:diphosphate phospho-D-ribosyltransferase (EC 2.4.2.8), encoded by CIMIT_RS10095.
- GTP + L-Aspartate + IMP → Phosphate + GDP + 2 H+ + Adenylosuccinate in the cytosol. IMP:L-aspartate ligase (GDP-forming) (EC 6.3.4.4), encoded by CIMIT_RS10325.
- Adenylosuccinate ⇌ AMP + Fumarate in the cytosol. N6-(1,2-dicarboxyethyl)AMP AMP-lyase (fumarate-forming) (EC 4.3.2.2), encoded by CIMIT_RS09870.
- SAICAR ⇌ H+ + Fumarate + AICAR in the cytosol. 1-(5'-Phosphoribosyl)-5-amino-4-(N-succinocarboxamide)-imidazole AMP-lyase (EC 4.3.2.2), encoded by CIMIT_RS09870.
- 10-Formyltetrahydrofolate + AICAR ⇌ Tetrahydrofolate + FAICAR in the cytosol. 10-Formyltetrahydrofolate:5'-phosphoribosyl-5-amino-4-imidazolecarboxamide formyltransferase (EC 2.1.2.3), encoded by CIMIT_RS03370.
- 10-Formyltetrahydrofolate + GAR ⇌ H+ + Tetrahydrofolate + N-Formyl-GAR in the cytosol. 10-Formyltetrahydrofolate:5'-phosphoribosylglycinamide formyltransferase (EC 2.1.2.2), encoded by CIMIT_RS03365.
- H2O + ATP + L-Glutamine + N-Formyl-GAR → ADP + Phosphate + L-Glutamate + H+ + 5'-Phosphoribosylformylglycinamidine in the cytosol. 5'-Phosphoribosylformylglycinamide:L-glutamine amido-ligase (ADP-forming) (EC 6.3.5.3), encoded by CIMIT_RS09830 and CIMIT_RS09825 and CIMIT_RS09835.
- ATP + 5'-Phosphoribosylformylglycinamidine ⇌ ADP + Phosphate + H+ + AIR in the cytosol. 2-(Formamido)-N1-(5-phosphoribosyl)acetamidine cyclo-ligase (ADP-forming) (EC 6.3.3.1), encoded by CIMIT_RS09800.
- H2O + IMP ⇌ FAICAR in the cytosol. IMP 1,2-hydrolase (decyclizing) (EC 2.1.2.3, 3.5.4.10), encoded by CIMIT_RS03370.
- H2O + IMP → Phosphate + Inosine in the cytosol. Inosine 5'-monophosphate phosphohydrolase (EC 3.1.3.5, 3.1.3.99), encoded by CIMIT_RS09840 and CIMIT_RS06810 and CIMIT_RS01430.
- H2O + NAD + IMP ⇌ NADH + H+ + XMP in the cytosol. IMP:NAD+ oxidoreductase (EC 1.1.1.205), encoded by CIMIT_RS02175.
- H2O + XMP → Phosphate + Xanthosine in the cytosol. Xanthosine 5'-phosphate phosphohydrolase (EC 3.1.3.5), encoded by CIMIT_RS01430 and CIMIT_RS06810 and CIMIT_RS09840.
- H2O + ATP + L-Glutamine + XMP → PPi + AMP + L-Glutamate + 3 H+ + GMP in the cytosol. Xanthosine-5'-phosphate:L-glutamine amido-ligase (AMP-forming) (EC 6.3.5.2), no gene assigned.
- PRPP + XAN → PPi + H+ + XMP in the cytosol. XMP:pyrophosphate phosphoribosyltransferase (EC 2.4.2.22, 2.4.2.8), encoded by CIMIT_RS10095.
- PRPP + Adenine → PPi + AMP + H+ in the cytosol. AMP:diphosphate phospho-D-ribosyltransferase (EC 2.4.2.7, 2.4.2.8), encoded by CIMIT_RS06820.
- H+ + 5'-Phosphoribosyl-4-carboxy-5-aminoimidazole → CO2 + AIR in the cytosol. 1-(5-Phospho-D-ribosyl)-5-amino-4-imidazolecarboxylate carboxy-lyase (EC 4.1.1.21), encoded by (CIMIT_RS02615 and CIMIT_RS02610) or CIMIT_RS02610 or CIMIT_RS02615.
- H2O + dGMP → Phosphate + Deoxyguanosine in the cytosol. 2'-Deoxyguanosine 5'-monophosphate phosphohydrolase (EC 3.1.3.5), encoded by CIMIT_RS09840 and CIMIT_RS06810 and CIMIT_RS01430.
- 5-Hydroxy-2-oxo-4-ureido-2,5-dihydro-1H-imidazole-5-carboxylate → CO2 + (R)-Allantoin in the cytosol. rxn04457, no gene assigned.
- H2O + L-Glutamine + PRPP → PPi + L-Glutamate + H+ + 5-Phosphoribosylamine in the cytosol. 5-phosphoribosylamine:diphosphate phospho-alpha-D-ribosyltransferase (glutamate-amidating) (EC 2.4.2.14), encoded by CIMIT_RS09805.
- ATP + Glycine + 5-Phosphoribosylamine → ADP + Phosphate + H+ + GAR in the cytosol. 5-Phospho-D-ribosylamine:glycine ligase (ADP-forming) (EC 6.3.4.13), encoded by CIMIT_RS09875.
- ATP + GDP ⇌ ADP + GTP in the cytosol. ATP:GDP phosphotransferase (EC 2.7.4.6), encoded by CIMIT_RS09115.
- H2O + AMP → Phosphate + Adenosine in the cytosol. Adenosine 5'-monophosphate phosphohydrolase (EC 3.1.3.5), encoded by CIMIT_RS09840 and CIMIT_RS06810 and CIMIT_RS01430.
- ATP + H+ + dGMP ⇌ ADP + dGDP in the cytosol. ATP:(d)GMP phosphotransferase (EC 2.7.4.12, 2.7.4.8), encoded by CIMIT_RS06630.
- ATP + dGDP ⇌ ADP + dGTP in the cytosol. ATP:dGDP phosphotransferase (EC 2.7.4.6), encoded by CIMIT_RS09115.
- ATP + L-Aspartate + 5'-Phosphoribosyl-4-carboxy-5-aminoimidazole → ADP + Phosphate + H+ + SAICAR in the cytosol. 1-(5-Phosphoribosyl)-5-amino-4-carboxyimidazole:L-aspartate ligase (ADP-forming) (EC 6.3.2.6), encoded by CIMIT_RS09860.
- ATP + IDP ⇌ ADP + ITP in the cytosol. ATP:IDP phosphotransferase (EC 2.7.4.6), encoded by CIMIT_RS09115.
- H2O + ADPribose → AMP + 2 H+ + ribose-5-phosphate in the cytosol. ADPribose ribophosphohydrolase (EC 3.6.1.-, 3.6.1.13, 3.6.1.21), encoded by CIMIT_RS05905.
- ADP + trdrd → H2O + dADP + trdox in the cytosol. 2'-Deoxyadenosine 5'-diphosphate:oxidized-thioredoxin 2'-oxidoreductase (EC 1.17.4.1), encoded by CIMIT_RS09490 and CIMIT_RS09480.
- ATP + H+ + dAMP ⇌ ADP + dADP in the cytosol. ATP:dAMP phosphotransferase (EC 2.7.4.11, 2.7.4.3), encoded by CIMIT_RS01955.
- ATP + dADP ⇌ ADP + dATP in the cytosol. ATP:dADP phosphotransferase (EC 2.7.4.6), encoded by CIMIT_RS09115.
- ATP + Sulfate ⇌ PPi + APS in the cytosol. ATP:sulfate adenylyltransferase (EC 2.7.7.4), encoded by CIMIT_RS10505 or CIMIT_RS10500.
- ATP + GTP ⇌ AMP + 2 H+ + Guanosine 5'-triphosphate,3'-diphosphate in the cytosol. ATP:GTP 3'-diphosphotransferase (EC 2.7.6.5), encoded by CIMIT_RS06815.
- ATP → PPi + H+ + cAMP in the cytosol. ATP diphosphate-lyase (cyclizing; 3',5'-cyclic-AMP-forming) (EC 4.6.1.1), encoded by CIMIT_RS01020 or CIMIT_RS01020.
- H2O + dAMP → Phosphate + Deoxyadenosine in the cytosol. 2'-Deoxyadenosine 5'-monophosphate phosphohydrolase (EC 3.1.3.5), encoded by CIMIT_RS01430 and CIMIT_RS06810 and CIMIT_RS09840.
- GDP + trdrd → H2O + dGDP + trdox in the cytosol. 2'-Deoxyguanosine 5'-diphosphate:oxidized-thioredoxin 2'-oxidoreductase (EC 1.17.4.1), encoded by CIMIT_RS09480 and CIMIT_RS09490.

Genes: CIMIT_RS10095, CIMIT_RS09870, CIMIT_RS01955, CIMIT_RS09840, CIMIT_RS06810, CIMIT_RS01430, CIMIT_RS00375, CIMIT_RS02615, CIMIT_RS02610, CIMIT_RS08495, CIMIT_RS04550, CIMIT_RS07390, CIMIT_RS06820, CIMIT_RS09805, CIMIT_RS09115, CIMIT_RS10325, CIMIT_RS06630, CIMIT_RS09860, CIMIT_RS03370, CIMIT_RS05905, CIMIT_RS09875, CIMIT_RS09490, CIMIT_RS09480, CIMIT_RS10505, CIMIT_RS10500, CIMIT_RS06815, CIMIT_RS01020, CIMIT_RS09800, CIMIT_RS02175, CIMIT_RS09830, CIMIT_RS09825, CIMIT_RS09835, CIMIT_RS03365